AGORA 1.03 Escherichia coli SE11: Nitrogen metabolism
Organism: Escherichia coli SE11
10 reactions and 26 genes.

1. carbamate hydro-lyase (CBMTHL)
   Cyanate + H2O -> Carbamate  (cytosol)
   Genes: 6666666.59080.peg.499

2. Respiratory nitrate reductase, periplasmic (Menaquinol) (NO3rPmq)
   Menaquinol 8 [cytosol] + Nitrate [extracellular space] -> H2O [extracellular space] + Menaquinone 8 [cytosol] + Nitrite [extracellular space]
   Genes: ECSE_2474 and ECSE_2473 and ECSE_2472 and ECSE_2471 and ECSE_2470

3. Ammonia-forming cytochrome c nitrite reductase, periplasmic (Menaquinol) (NO2rPmq)
   2 H+ [extracellular space] + 3 Menaquinol 8 [cytosol] + Nitrite [extracellular space] -> 2 H2O [extracellular space] + 3 Menaquinone 8 [cytosol] + Ammonium [extracellular space]
   Genes: ECSE_4365 and ECSE_4366 and ECSE_4367 and ECSE_4368

4. Ammonia-forming cytochrome c nitrite reductase, periplasmic (Ubiquinol) (NO2rPuq)
   2 H+ [extracellular space] + Nitrite [extracellular space] + 3 Ubiquinol-8 [cytosol] -> 2 H2O [extracellular space] + Ammonium [extracellular space] + 3 Ubiquinone-8 [cytosol]
   Genes: ECSE_4365 and ECSE_4366 and ECSE_4367 and ECSE_4368

5. Respiratory nitrate reductase, periplasmic (Ubiquinol) (NO3rPuq)
   Nitrate [extracellular space] + Ubiquinol-8 [cytosol] -> H2O [extracellular space] + Nitrite [extracellular space] + Ubiquinone-8 [cytosol]
   Genes: ECSE_2474 and ECSE_2473 and ECSE_2472 and ECSE_2471 and ECSE_2470

6. nitric oxide dioxygenase (NODOx), EC 1.14.12.17
   NADH + 2 Nitric oxide + 2 O2 -> H+ + NAD+ + 2 Nitrate  (cytosol)
   Genes: 6666666.59080.peg.3042

7. Nitrate reductase (Ubiquinol-8) (NO3R1)
   2 H+ [cytosol] + Nitrate [cytosol] + Ubiquinol-8 [cytosol] -> H2O [cytosol] + 2 H+ [extracellular space] + Nitrite [cytosol] + Ubiquinone-8 [cytosol]
   Genes: ((6666666.59080.peg.1427 or 6666666.59080.peg.1714) and (6666666.59080.peg.1430 or 6666666.59080.peg.1711) and (6666666.59080.peg.1713 or 6666666.59080.peg.1428) and (6666666.59080.peg.1429 or 6666666.59080.peg.1712)) or 6666666.59080.peg.2663 or (6666666.59080.peg.2659 and 6666666.59080.peg.2662 and 6666666.59080.peg.2661 and 6666666.59080.peg.2660)

8. Nitrate reductase (Menaquinol-8) (NO3R2)
   2 H+ [cytosol] + Menaquinol 8 [cytosol] + Nitrate [cytosol] -> H2O [cytosol] + 2 H+ [extracellular space] + Menaquinone 8 [cytosol] + Nitrite [cytosol]
   Genes: ((6666666.59080.peg.1427 or 6666666.59080.peg.1714) and (6666666.59080.peg.1430 or 6666666.59080.peg.1711) and (6666666.59080.peg.1713 or 6666666.59080.peg.1428) and (6666666.59080.peg.1429 or 6666666.59080.peg.1712)) or 6666666.59080.peg.2663 or 6666666.59080.peg.3847

9. nitric oxide dioxygenase (NODOy), EC 1.14.12.17
   NADPH + 2 Nitric oxide + 2 O2 -> H+ + NADP+ + 2 Nitrate  (cytosol)
   Genes: 6666666.59080.peg.3042

10. Ureidoglycolate hydrolase (UGLYCH), EC 3.5.1.116, 3.5.3.19
   H2O + 2 H+ + (-)-Ureidoglycolate -> CO2 + glyoxylate + 2 Ammonium  (cytosol)
   Genes: 6666666.59080.peg.666